One subsystem of . (ModelSEED/MicrobiomeNotebooks), a genome-scale metabolic model of Bacteroides caccae ATCC 43185: 14 reactions and 9 genes.
The model file names no subsystems; reactions are grouped by the subsystem or pathway that their identifiers have in BiGG, VMH, KEGG or MetaCyc, so a group may be only a fragment of its pathway.

1. (R)-2,3-Dihydroxy-3-methylpentanoate:NADP+ oxidoreductase (isomerizing), EC 1.1.1.86
   NADP + 2,3-Dihydroxy-3-methylvalerate <-> NADPH + H+ + (R)-3-Hydroxy-3-methyl-2-oxopentanoate  (cytosol)
   Genes: BGJBIG_18370

2. (S)-2-Aceto-2-hydroxybutanoate:NADP+ oxidoreductase (isomerizing), EC 1.1.1.86, 5.4.99.3
   2-Aceto-2-hydroxybutanoate <-> (R)-3-Hydroxy-3-methyl-2-oxopentanoate  (cytosol)
   Genes: BGJBIG_18370

3. 3-Isopropylmalate hydro-lyase, EC 4.2.1.33
   3-Isopropylmalate <-> H2O + 2-Isopropylmaleate  (cytosol)
   Genes: BGJBIG_17365 and BGJBIG_17370

4. 2-Isopropylmalate hydro-lyase, EC 4.2.1.33
   2-Isopropylmalate <-> H2O + 2-Isopropylmaleate  (cytosol)
   Genes: BGJBIG_17365 or BGJBIG_17370

5. 3-Isopropylmalate:NAD+ oxidoreductase, EC 1.1.1.85
   NAD + 3-Isopropylmalate <-> NADH + H+ + 2-isopropyl-3-oxosuccinate  (cytosol)
   Genes: BGJBIG_17355

6. 2-Oxo-4-methyl-3-carboxypentanoate decarboxylation
   H+ + 2-isopropyl-3-oxosuccinate -> CO2 + 4MOP  (cytosol)

7. (R)-2,3-Dihydroxy-3-methylpentanoate hydro-lyase, EC 4.2.1.9
   2,3-Dihydroxy-3-methylvalerate -> H2O + 3MOP  (cytosol)
   Genes: BGJBIG_18390

8. (2R,3S)-3-methylmalate:NAD+ oxidoreductase, EC 1.1.1.85
   NADH + CO2 + 2-Oxobutyrate <-> NAD + D-erythro-3-Methylmalate  (cytosol)
   Genes: BGJBIG_17355

9. (R)-2,3-Dihydroxy-3-methylbutanoate:NADP+ oxidoreductase (isomerizing), EC 1.1.1.86
   NADP + 2,3-Dihydroxy-isovalerate <-> NADPH + H+ + 2-Oxo-3-hydroxyisovalerate  (cytosol)
   Genes: BGJBIG_18370 or BGJBIG_18370

10. rxn05109, EC 2.3.1.182
   H2O + Pyruvate + Acetyl-CoA -> CoA + H+ + D-Citramalate  (cytosol)
   Genes: BGJBIG_17360

11. pyruvate:2-oxobutanoate acetaldehydetransferase (decarboxylating), EC 2.2.1.6
   Pyruvate + H+ + 2-Oxobutyrate -> CO2 + 2-Aceto-2-hydroxybutanoate  (cytosol)
   Genes: BGJBIG_18385 and BGJBIG_18380

12. pyruvate:pyruvate acetaldehydetransferase (decarboxylating), EC 2.2.1.6, 4.1.3.18
   2 Pyruvate + H+ -> CO2 + (2S)-2-hydroxy-2-methyl-3-oxobutanoate  (cytosol)
   Genes: BGJBIG_18385 and BGJBIG_18380

13. (R)-2,3-Dihydroxy-3-methylbutanoate hydro-lyase, EC 4.2.1.9
   (2R)-2,3-dihydroxy-3-methylbutanoate -> H2O + 3-Methyl-2-oxobutanoate  (cytosol)
   Genes: BGJBIG_18390

14. acetyl-CoA:3-methyl-2-oxobutanoate C-acetyltransferase (thioester-hydrolysing, carboxymethyl-forming), EC 2.3.3.13, 4.1.3.12
   H2O + Acetyl-CoA + 3-Methyl-2-oxobutanoate -> CoA + H+ + 2-Isopropylmalate  (cytosol)
   Genes: BGJBIG_17360 or BGJBIG_17375

Subsystem: Valine, leucine and isoleucine biosynthesis